Glycerolipid metabolism in Fructilactobacillus fructivorans
Subsystem of Lactobacillus fructivorans DmCS_002 (Tjmoutinho/Lactobacillus), a genome-scale metabolic model of Fructilactobacillus fructivorans. It holds 3 reactions and 7 genes.
The model file names no subsystems; reactions are grouped by the subsystem or pathway that their identifiers have in BiGG, VMH, KEGG or MetaCyc, so a group may be only a fragment of its pathway.

1. glycerol:NAD+ 2-oxidoreductase (rxn00762_c), EC 1.1.1.6
   NAD + Glycerol <=> NADH + H+ + Glycerone  (cytosol)
   Genes: 1614_._7_._peg_._164 or 1614_._7_._peg_._164

2. ATP:glycerol 3-phosphotransferase (rxn00615_c), EC 2.7.1.30
   ATP + Glycerol <=> ADP + H+ + Glycerol-3-phosphate  (cytosol)
   Genes: 1614_._7_._peg_._1201 or 1614_._7_._peg_._571

3. Glycerol:NAD+ oxidoreductase (rxn00763_c), EC 1.1.1.-, 1.1.1.1, 1.1.1.21
   NAD + Glycerol <=> NADH + H+ + D-Glyceraldehyde  (cytosol)
   Genes: 1614_._7_._peg_._1239 or 1614_._7_._peg_._136 or 1614_._7_._peg_._402 or 1614_._7_._peg_._449

Genes: 1614_._7_._peg_._164, 1614_._7_._peg_._1201, 1614_._7_._peg_._571, 1614_._7_._peg_._1239, 1614_._7_._peg_._136, 1614_._7_._peg_._402, 1614_._7_._peg_._449